Propanoate metabolism in an organism that the file does not name
Subsystem of Published model iAF692, a genome-scale metabolic model of an organism that the file does not name. It holds 1 reaction and 1 gene.
The model file names no subsystems; reactions are grouped by the subsystem or pathway that their identifiers have in BiGG, VMH, KEGG or MetaCyc, so a group may be only a fragment of its pathway.

- ATP + CoA + Propionate (n-C3:0) -> AMP + Propanoyl-CoA + Diphosphate in the cytosol. acetyl-CoA synthase (propionate) (EC 6.2.1.17), encoded by Mbar_A2172.